AGORA2 Enterococcus faecalis B2864: Pyrimidine catabolism
Organism: Enterococcus faecalis B2864
16 reactions and 12 genes.

1. Cytosine Deaminase, EC 3.5.4.1
   cytosine + Water + proton → Ammonium + uracil  (cytosol)
   Genes: SOQ_RS06115 or SOQ_RS09970 or SOQ_RS06060 or SOQ_RS09975

2. Pyrimidine-Nucleoside Phosphorylase (Uracil), EC 2.4.2.2, 2.4.2.3
   hydrogenphosphate + Uridine ⇌ alpha-D-Ribose 1-phosphate + uracil  (cytosol)
   Genes: SOQ_RS04845

3. pyrimidine nucleoside phosphorylase cytosine, EC 2.4.2.2
   cytosine + alpha-D-Ribose 1-phosphate ⇌ Cytidine + hydrogenphosphate  (cytosol)
   Genes: SOQ_RS04845

4. Cytidine Deaminase, EC 3.5.4.5
   Cytidine + Water + proton → Ammonium + Uridine  (cytosol)
   Genes: SOQ_RS04855

5. DCMP Deaminase, EC 3.5.4.12
   dCMP + Water + proton ⇌ dUMP + Ammonium  (cytosol)
   Genes: SOQ_RS16365

6. 5-Nucleotidase (dUMP), EC 3.1.3.5, 3.1.3.89
   dUMP + Water → Deoxyuridine + hydrogenphosphate  (cytosol)
   Genes: SOQ_RS04515

7. NAD dependent dihydoorotic acid dehydrogenase
   (S)-dihydroorotate + Nicotinamide adenine dinucleotide → proton + Nicotinamide adenine dinucleotide - reduced + Orotate  (cytosol)
   Genes: 1157392.3.1652_11.peg or 1157392.3.1653_10.peg

8. Dihydropyrimidinase (5, 6-Dihydrouracil), EC 3.5.2.2
   5,6-dihydrouracil + Water → N-carbamoyl-beta-alaninate + proton  (cytosol)
   Genes: SOQ_RS16825

9. Dihydropyrimidinase (Dihydrothymine), EC 3.5.2.2
   5,6-dihydrothymine + Water → 3-Ureidoisobutyrate + proton  (cytosol)
   Genes: SOQ_RS16825

10. DUTP Diphosphatase, EC 3.6.1.-, 3.6.1.23, 3.6.1.9
   dUTP + Water → dUMP + proton + Diphosphate  (cytosol)
   Genes: SOQ_RS04410

11. 5-Methylcytosine aminohydrolase, EC 3.5.4.1
   5-Methylcytosine + Water + proton → Ammonium + Thymine  (cytosol)
   Genes: SOQ_RS06115 or SOQ_RS09970 or SOQ_RS09975 or SOQ_RS06060

12. 5-Nucleotidase (UMP), EC 3.1.3.5
   Water + UMP → hydrogenphosphate + Uridine  (cytosol)
   Genes: SOQ_RS04515

13. 5-Nucleotidase (dCMP), EC 3.1.3.5, 3.1.3.89
   dCMP + Water → Deoxycytidine + hydrogenphosphate  (cytosol)
   Genes: SOQ_RS04515

14. Deoxycytidine Deaminase, EC 3.5.4.5
   Deoxycytidine + Water + proton → Deoxyuridine + Ammonium  (cytosol)
   Genes: SOQ_RS04855

15. 5-Nucleotidase (CMP), EC 3.1.3.5, 3.1.3.91
   CMP + Water → Cytidine + hydrogenphosphate  (cytosol)
   Genes: SOQ_RS04515

16. 5-Nucleotidase (dTMP), EC 3.1.3.35, 3.1.3.5, 3.1.3.89
   dTMP + Water → hydrogenphosphate + Thymidine  (cytosol)
   Genes: SOQ_RS04515

Genes: SOQ_RS06115, SOQ_RS09970, SOQ_RS06060, SOQ_RS09975, SOQ_RS04855, SOQ_RS16365, 1157392.3.1652_11.peg, 1157392.3.1653_10.peg, SOQ_RS16825, SOQ_RS04410, SOQ_RS04515, SOQ_RS04845